One subsystem of Gut microbiome atlas model msp_1244, a genome-scale metabolic model of Collinsella aerofaciens (metagenomic species pangenome msp_1244): 13 reactions.
The model file names no subsystems; reactions are grouped by the subsystem or pathway that their identifiers have in BiGG, VMH, KEGG or MetaCyc, so a group may be only a fragment of its pathway.

1. 5,6,7,8-Tetrahydrofolate:NAD+ oxidoreductase, EC 1.5.1.3
   NADH + H+ + Dihydrofolate -> NAD + Tetrahydrofolate  (cytosol)

2. Formate:tetrahydrofolate ligase (ADP-forming), EC 3.5.4.9, 6.3.4.3
   ATP + Formate + Tetrahydrofolate -> ADP + Phosphate + 10-Formyltetrahydrofolate  (cytosol)

3. 5,10-Methenyltetrahydrofolate 5-hydrolase(decyclizing), EC 3.5.4.9, 6.3.4.3
   H2O + 5-10-Methenyltetrahydrofolate <-> H+ + 10-Formyltetrahydrofolate  (cytosol)

4. 10-Formyltetrahydrofolate:L-methionyl-tRNA N-formyltransferase, EC 2.1.2.9
   10-Formyltetrahydrofolate + L-Methionyl-tRNA -> H+ + Tetrahydrofolate + N-Formylmethionyl-tRNA  (cytosol)

5. dihydrofolate reductase, EC 1.5.1.3
   2 NADP + Tetrahydrofolate -> 2 NADPH + 2 H+ + Folate  (cytosol)

6. 5,6,7,8-Tetrahydrofolate:NAD+ oxidoreductase, EC 1.5.1.3
   2 NAD + Tetrahydrofolate <-> 2 NADH + 2 H+ + Folate  (cytosol)

7. 5,6,7,8-Tetrahydrofolate:NADP+ oxidoreductase, EC 1.5.1.3
   NADPH + H+ + Dihydrofolate -> NADP + Tetrahydrofolate  (cytosol)

8. 5,10-methylenetetrahydrofolate:NADP+ oxidoreductase, EC 1.5.1.5
   NADP + 5-10-Methylenetetrahydrofolate <-> NADPH + 5-10-Methenyltetrahydrofolate  (cytosol)

9. rxn03005, EC 2.1.2.2
   H2O + 5-10-Methenyltetrahydrofolate + GAR -> 2 H+ + Tetrahydrofolate + N-Formyl-GAR  (cytosol)

10. 5-methyltetrahydrofolate:NADP+ oxidoreductase, EC 1.5.1.20, 1.7.99.5
   NADPH + H+ + 5-10-Methylenetetrahydrofolate -> NADP + 5-Methyltetrahydrofolate  (cytosol)

11. Dihydrofolate:NAD+ oxidoreductase, EC 1.5.1.3
   NAD + Dihydrofolate -> NADH + H+ + Folate  (cytosol)

12. Dihydrofolate:NADP+ oxidoreductase, EC 1.5.1.3
   NADP + Dihydrofolate -> NADPH + H+ + Folate  (cytosol)

13. 5-methyltetrahydrofolate:NAD+ oxidoreductase, EC 1.5.1.20
   NADH + H+ + 5-10-Methylenetetrahydrofolate -> NAD + 5-Methyltetrahydrofolate  (cytosol)

Subsystem: One carbon pool by folate